beta-Lactam resistance - Pseudoalteromonas sp. PS1M3
KEGG pathway psps01501
Organism: Pseudoalteromonas sp. PS1M3 (Prokaryotes > Bacteria > other Gammaproteobacteria > Pseudoalteromonas)
Projected from a reference pathway through KEGG orthologs, so not all of it need apply to this organism.
Only part of this genome's gene assignments is listed here.
Class: Human Diseases > Drug resistance: antimicrobial

The beta-lactam antibiotics are the most widely used group of antibiotics, which exert their effect by interfering with the structural crosslinking of peptidoglycans in bacterial cell walls. Over the past decades, a rapid increase in the number of beta-lactam-resistant clinical isolates is observed. Bacterial resistance to beta-lactam antibiotics can be achieved by any of the following strategies: producing inactivating enzymes called beta-lactamases, altering the beta-lactam targets of penicillin-binding proteins (PBPs), reducing transport of beta-lactams into the periplasmic space via changes in porins, and using the mechanisms for exclusion of beta-lactams by way of efflux pumps. Resistance may result from intrinsic properties of organisms, through gene mutations, and through plasmid- and transposon-specified genes.

Interactions and regulation (reference wiring, genes placed by orthology):
beta-Lactam antibiotics inhibits mcrA, ftsI and the complex of PS1M3_36530 [acrB] + tolC/PS1M3_26460 [oprM].

Genes:
ftsI (PS1M3_05320): cell division protein FtsI (penicillin-binding protein 3) [K03587; EC 3.4.16.4]
mcrA (PS1M3_03210): penicillin-binding protein 1A [K05366; EC 2.4.99.28, 3.4.16.4]
tolC (PS1M3_27310): outer membrane protein [K12340]
PS1M3_36530: multidrug efflux RND transporter permease subunit [K18138]
PS1M3_26460: RND transporter [K18139]
